One subsystem of Psychrobacter_sp__A1_bc48__testmultiplegenomes_RAST_fbamodel_SEED_model (TheMEMOLab/SalmonMicrobialGenomeAtlas_SMGA), a genome-scale metabolic model of Psychrobacter sp.: 19 reactions and 18 genes.
The model file names no subsystems; reactions are grouped by the subsystem or pathway that their identifiers have in BiGG, VMH, KEGG or MetaCyc, so a group may be only a fragment of its pathway.

- ATP + Shikimate → ADP + H+ + 3-phosphoshikimate in the cytosol_0. ATP:shikimate 3-phosphotransferase (EC 2.7.1.71), encoded by Psychrobacter_sp._A1_bc48__testmultiplegenomes.RAST.CDS.2947.
- Phosphoenolpyruvate + 3-phosphoshikimate ⇌ Phosphate + 5-O--1-Carboxyvinyl-3-phosphoshikimate in the cytosol_0. Phosphoenolpyruvate 3 phosphoshikimate 5 O 1 carboxyvinyl transferase (EC 2.5.1.19), encoded by Psychrobacter_sp._A1_bc48__testmultiplegenomes.RAST.CDS.1962 or Psychrobacter_sp._A1_bc48__testmultiplegenomes.RAST.CDS.1962.
- 5-O--1-Carboxyvinyl-3-phosphoshikimate → Phosphate + Chorismate in the cytosol_0. 5 O 1 Carboxyvinyl 3 phosphoshikimate phosphate lyase chorismate forming (EC 4.2.3.5), encoded by Psychrobacter_sp._A1_bc48__testmultiplegenomes.RAST.CDS.2371.
- L-Glutamine + Chorismate → Pyruvate + L-Glutamate + H+ + Anthranilate in the cytosol_0. Chorismate pyruvate-lyase (amino-accepting) (EC 4.1.3.27), encoded by (Psychrobacter_sp._A1_bc48__testmultiplegenomes.RAST.CDS.2642 or Psychrobacter_sp._A1_bc48__testmultiplegenomes.RAST.CDS.1649) and (Psychrobacter_sp._A1_bc48__testmultiplegenomes.RAST.CDS.751 or Psychrobacter_sp._A1_bc48__testmultiplegenomes.RAST.CDS.2641).
- Anthranilate + PRPP → PPi + H+ + N-5-phosphoribosyl-anthranilate in the cytosol_0. N 5 Phospho D ribosylanthranilate pyrophosphate phosphoribosyl transferase (EC 2.4.2.18), encoded by Psychrobacter_sp._A1_bc48__testmultiplegenomes.RAST.CDS.1648.
- N-5-phosphoribosyl-anthranilate ⇌ 1-(2-carboxyphenylamino)-1-deoxyribulose 5-phosphate in the cytosol_0. N-(5-Phospho-beta-D-ribosyl)anthranilate ketol-isomerase (EC 5.3.1.24), encoded by Psychrobacter_sp._A1_bc48__testmultiplegenomes.RAST.CDS.816.
- H+ + 1-(2-carboxyphenylamino)-1-deoxyribulose 5-phosphate → H2O + CO2 + Indoleglycerol phosphate in the cytosol_0. 1 2 Carboxyphenylamino 1 deoxy D ribulose 5 phosphate carboxy lyasecyclizing (EC 4.1.1.48), encoded by Psychrobacter_sp._A1_bc48__testmultiplegenomes.RAST.CDS.1647.
- Indoleglycerol phosphate ⇌ Glyceraldehyde3-phosphate + indol in the cytosol_0. 1S 2R 1 C indol 3 ylglycerol 3 phosphate D glyceraldehyde 3 phosphate lyase (EC 4.1.2.8, 4.2.1.20), encoded by Psychrobacter_sp._A1_bc48__testmultiplegenomes.RAST.CDS.820 and (Psychrobacter_sp._A1_bc48__testmultiplegenomes.RAST.CDS.817 or Psychrobacter_sp._A1_bc48__testmultiplegenomes.RAST.CDS.818).
- L-Serine + indol → H2O + L-Tryptophan in the cytosol_0. L serine hydro lyase adding indole L tryptophan forming (EC 4.2.1.122, 4.2.1.20), encoded by (Psychrobacter_sp._A1_bc48__testmultiplegenomes.RAST.CDS.818 or Psychrobacter_sp._A1_bc48__testmultiplegenomes.RAST.CDS.817) and Psychrobacter_sp._A1_bc48__testmultiplegenomes.RAST.CDS.820.
- Chorismate → Prephenate in the cytosol_0. Chorismate pyruvatemutase (EC 5.4.99.5), encoded by Psychrobacter_sp._A1_bc48__testmultiplegenomes.RAST.CDS.1964 or Psychrobacter_sp._A1_bc48__testmultiplegenomes.RAST.CDS.1964.
- NAD + Prephenate → NADH + CO2 + p-hydroxyphenylpyruvate in the cytosol_0. Prephenate:NAD+ oxidoreductase(decarboxylating) (EC 1.3.1.12), encoded by Psychrobacter_sp._A1_bc48__testmultiplegenomes.RAST.CDS.1962 or Psychrobacter_sp._A1_bc48__testmultiplegenomes.RAST.CDS.1962.
- NADP + Prephenate → NADPH + CO2 + p-hydroxyphenylpyruvate in the cytosol_0. Prephenate:NADP+ oxidoreductase(decarboxylating) (EC 1.3.1.13), encoded by Psychrobacter_sp._A1_bc48__testmultiplegenomes.RAST.CDS.1962.
- H+ + Prephenate → H2O + CO2 + Phenylpyruvate in the cytosol_0. prephenate hydro lyase decarboxylating phenylpyruvate forming (EC 4.2.1.51, 4.2.1.91), encoded by Psychrobacter_sp._A1_bc48__testmultiplegenomes.RAST.CDS.1964 or Psychrobacter_sp._A1_bc48__testmultiplegenomes.RAST.CDS.1964.
- NH3 + Chorismate → H2O + Pyruvate + H+ + Anthranilate in the cytosol_0. chorismate pyruvate lyase amino accepting anthranilate forming (EC 4.1.3.27), encoded by (Psychrobacter_sp._A1_bc48__testmultiplegenomes.RAST.CDS.751 or Psychrobacter_sp._A1_bc48__testmultiplegenomes.RAST.CDS.2641) and (Psychrobacter_sp._A1_bc48__testmultiplegenomes.RAST.CDS.2642 or Psychrobacter_sp._A1_bc48__testmultiplegenomes.RAST.CDS.1649).
- NADP + Shikimate ⇌ NADPH + H+ + 3-Dehydroshikimate in the cytosol_0. Shikimate NADP plus 3 oxidoreductase (EC 1.1.1.25, 1.1.1.282), encoded by Psychrobacter_sp._A1_bc48__testmultiplegenomes.RAST.CDS.424.
- H2O + Phosphoenolpyruvate + D-Erythrose4-phosphate → Phosphate + DAHP in the cytosol_0. Phosphoenolpyruvate D erythrose 4 phosphate C 1 carboxyvinyltransferase phosphate hydrolysing 2 carboxy 2 oxoethyl forming (EC 2.5.1.54, 4.1.2.15), encoded by Psychrobacter_sp._A1_bc48__testmultiplegenomes.RAST.CDS.1548.
- DAHP → Phosphate + 5-Dehydroquinate in the cytosol_0. 2 Dehydro 3 deoxy D arabino heptonate 7 phosphate phosphate lyase cyclyzing (EC 4.2.3.4), encoded by Psychrobacter_sp._A1_bc48__testmultiplegenomes.RAST.CDS.2946.
- 5-Dehydroquinate → H2O + 3-Dehydroshikimate in the cytosol_0. 3-Dehydroquinate hydro-lyase (EC 4.2.1.10), encoded by Psychrobacter_sp._A1_bc48__testmultiplegenomes.RAST.CDS.1585.
- NAD + Pretyrosine → NADH + CO2 + L-Tyrosine in the cytosol_0. L-arogenate:NAD+ oxidoreductase (EC 1.3.1.43, 1.3.1.79), encoded by Psychrobacter_sp._A1_bc48__testmultiplegenomes.RAST.CDS.1962.

Subsystem: Phenylalanine, tyrosine and tryptophan biosynthesis